A KEGG organism pathway
Organism: Pelagibacterium nitratireducens (Prokaryotes > Bacteria > Alphaproteobacteria > Pelagibacterium)
Projected from a reference pathway through KEGG orthologs, so not all of it need apply to this organism.
Only part of this genome's gene assignments is listed here. (part 1 of 4)

Reaction sequence 1 (genes listed for only part of it):
1) Acetyl-[acyl-carrier protein] + Malonyl-[acyl-carrier protein] <=> Acetoacetyl-[acp]. Acetyl-[acyl-carrier protein] + Malonyl-[acyl-carrier protein] <=> Acetoacetyl-[acp] + CO2 + Acyl-carrier protein (R04355, EC 2.3.1.179, 2.3.1.41). Catalysed by 3-oxoacyl-[acyl-carrier-protein] synthase I: fabB (V6617_18100); 3-oxoacyl-[acyl-carrier-protein] synthase II: fabF (V6617_07585), fabF (V6617_11780).
2) Acetoacetyl-[acp] <=> (3R)-3-Hydroxybutanoyl-[acyl-carrier protein]. Reaction R04533.
3) (3R)-3-Hydroxybutanoyl-[acyl-carrier protein] <=> But-2-enoyl-[acyl-carrier protein]. (3R)-3-Hydroxybutanoyl-[acyl-carrier protein] <=> But-2-enoyl-[acyl-carrier protein] + H2O (R04428, EC 4.2.1.59). Catalysed by 3-hydroxyacyl-[acyl-carrier protein] dehydratase / trans-2-decenoyl-[acyl-carrier protein] isomerase: fabA (V6617_18095); 3-hydroxyacyl-[acyl-carrier-protein] dehydratase: fabZ (V6617_10645).
4) But-2-enoyl-[acyl-carrier protein] <=> Butyryl-[acp]. Butyryl-[acp] + NAD+ <=> But-2-enoyl-[acyl-carrier protein] + NADH + H+ (R04429, EC 1.3.1.9). Catalysed by enoyl-[acyl-carrier protein] reductase I: fabI (V6617_13615). Alternatively: Butyryl-[acp] + NADP+ <=> But-2-enoyl-[acyl-carrier protein] + NADPH + H+ (R04430, EC 1.3.1.10). Catalysed by enoyl-[acyl-carrier protein] reductase I: fabI.
5) Butyryl-[acp] + Malonyl-[acyl-carrier protein] <=> 3-Oxohexanoyl-[acp]. Butyryl-[acp] + Malonyl-[acyl-carrier protein] <=> 3-Oxohexanoyl-[acp] + CO2 + Acyl-carrier protein (R04952, EC 2.3.1.179, 2.3.1.41). Catalysed by 3-oxoacyl-[acyl-carrier-protein] synthase I: fabB; 3-oxoacyl-[acyl-carrier-protein] synthase II: fabF.
6) 3-Oxohexanoyl-[acp] <=> (3R)-3-Hydroxyhexanoyl-[acyl-carrier protein]. Reaction R04953.
7) (3R)-3-Hydroxyhexanoyl-[acyl-carrier protein] <=> trans-Hex-2-enoyl-[acp]. (3R)-3-Hydroxyhexanoyl-[acyl-carrier protein] <=> trans-Hex-2-enoyl-[acp] + H2O (R04954, EC 4.2.1.59). Catalysed by 3-hydroxyacyl-[acyl-carrier protein] dehydratase / trans-2-decenoyl-[acyl-carrier protein] isomerase: fabA; 3-hydroxyacyl-[acyl-carrier-protein] dehydratase: fabZ.
8) trans-Hex-2-enoyl-[acp] <=> Hexanoyl-[acp]. Hexanoyl-[acp] + NAD+ <=> trans-Hex-2-enoyl-[acp] + NADH + H+ (R04955, EC 1.3.1.9). Catalysed by enoyl-[acyl-carrier protein] reductase I: fabI. Alternatively: Hexanoyl-[acp] + NADP+ <=> trans-Hex-2-enoyl-[acp] + NADPH + H+ (R04956, EC 1.3.1.10). Catalysed by enoyl-[acyl-carrier protein] reductase I: fabI.
9) Hexanoyl-[acp] + Malonyl-[acyl-carrier protein] <=> 3-Oxooctanoyl-[acp]. Hexanoyl-[acp] + Malonyl-[acyl-carrier protein] <=> 3-Oxooctanoyl-[acp] + CO2 + Acyl-carrier protein (R04957, EC 2.3.1.179, 2.3.1.41). Catalysed by 3-oxoacyl-[acyl-carrier-protein] synthase I: fabB; 3-oxoacyl-[acyl-carrier-protein] synthase II: fabF.
10) 3-Oxooctanoyl-[acp] <=> (3R)-3-Hydroxyoctanoyl-[acyl-carrier protein]. Reaction R04536.
11) (3R)-3-Hydroxyoctanoyl-[acyl-carrier protein] <=> trans-Oct-2-enoyl-[acp]. (3R)-3-Hydroxyoctanoyl-[acyl-carrier protein] <=> trans-Oct-2-enoyl-[acp] + H2O (R04537, EC 4.2.1.59). Catalysed by 3-hydroxyacyl-[acyl-carrier protein] dehydratase / trans-2-decenoyl-[acyl-carrier protein] isomerase: fabA; 3-hydroxyacyl-[acyl-carrier-protein] dehydratase: fabZ.
12) trans-Oct-2-enoyl-[acp] <=> Octanoyl-[acp]. Octanoyl-[acp] + NAD+ <=> trans-Oct-2-enoyl-[acp] + NADH + H+ (R04958, EC 1.3.1.9). Catalysed by enoyl-[acyl-carrier protein] reductase I: fabI. Alternatively: Octanoyl-[acp] + NADP+ <=> trans-Oct-2-enoyl-[acp] + NADPH + H+ (R04959, EC 1.3.1.10). Catalysed by enoyl-[acyl-carrier protein] reductase I: fabI.
13) Octanoyl-[acp] + Malonyl-[acyl-carrier protein] <=> 3-Oxodecanoyl-[acp]. Octanoyl-[acp] + Malonyl-[acyl-carrier protein] <=> 3-Oxodecanoyl-[acp] + CO2 + Acyl-carrier protein (R04960, EC 2.3.1.179, 2.3.1.41). Catalysed by 3-oxoacyl-[acyl-carrier-protein] synthase I: fabB; 3-oxoacyl-[acyl-carrier-protein] synthase II: fabF.
14) 3-Oxodecanoyl-[acp] <=> (3R)-3-Hydroxydecanoyl-[acyl-carrier protein]. Reaction R04534.
15) (3R)-3-Hydroxydecanoyl-[acyl-carrier protein] <=> trans-Dec-2-enoyl-[acp]. (3R)-3-Hydroxydecanoyl-[acyl-carrier protein] <=> trans-Dec-2-enoyl-[acp] + H2O (R04535, EC 4.2.1.59). Catalysed by 3-hydroxyacyl-[acyl-carrier protein] dehydratase / trans-2-decenoyl-[acyl-carrier protein] isomerase: fabA; 3-hydroxyacyl-[acyl-carrier-protein] dehydratase: fabZ.
16) trans-Dec-2-enoyl-[acp] <=> Decanoyl-[acp]. Decanoyl-[acp] + NAD+ <=> trans-Dec-2-enoyl-[acp] + NADH + H+ (R04961, EC 1.3.1.9). Catalysed by enoyl-[acyl-carrier protein] reductase I: fabI. Alternatively: Decanoyl-[acp] + NADP+ <=> trans-Dec-2-enoyl-[acp] + NADPH + H+ (R04962, EC 1.3.1.10). Catalysed by enoyl-[acyl-carrier protein] reductase I: fabI.
17) Decanoyl-[acp] + Malonyl-[acyl-carrier protein] <=> 3-Oxododecanoyl-[acp]. Decanoyl-[acp] + Malonyl-[acyl-carrier protein] <=> 3-Oxododecanoyl-[acp] + CO2 + Acyl-carrier protein (R04963, EC 2.3.1.179, 2.3.1.41). Catalysed by 3-oxoacyl-[acyl-carrier-protein] synthase I: fabB; 3-oxoacyl-[acyl-carrier-protein] synthase II: fabF.
18) 3-Oxododecanoyl-[acp] <=> (3R)-3-Hydroxydodecanoyl-[acyl-carrier protein]. Reaction R04964.
19) (3R)-3-Hydroxydodecanoyl-[acyl-carrier protein] <=> trans-Dodec-2-enoyl-[acp]. (3R)-3-Hydroxydodecanoyl-[acyl-carrier protein] <=> trans-Dodec-2-enoyl-[acp] + H2O (R04965, EC 4.2.1.59). Catalysed by 3-hydroxyacyl-[acyl-carrier protein] dehydratase / trans-2-decenoyl-[acyl-carrier protein] isomerase: fabA; 3-hydroxyacyl-[acyl-carrier-protein] dehydratase: fabZ.
20) trans-Dodec-2-enoyl-[acp] <=> Dodecanoyl-[acyl-carrier protein]. Dodecanoyl-[acyl-carrier protein] + NAD+ <=> trans-Dodec-2-enoyl-[acp] + NADH + H+ (R04724, EC 1.3.1.9). Catalysed by enoyl-[acyl-carrier protein] reductase I: fabI. Alternatively: Dodecanoyl-[acyl-carrier protein] + NADP+ <=> trans-Dodec-2-enoyl-[acp] + NADPH + H+ (R04725, EC 1.3.1.10). Catalysed by enoyl-[acyl-carrier protein] reductase I: fabI.
21) Dodecanoyl-[acyl-carrier protein] + Malonyl-[acyl-carrier protein] <=> 3-Oxotetradecanoyl-[acp]. Dodecanoyl-[acyl-carrier protein] + Malonyl-[acyl-carrier protein] <=> 3-Oxotetradecanoyl-[acp] + CO2 + Acyl-carrier protein (R04726, EC 2.3.1.179, 2.3.1.41). Catalysed by 3-oxoacyl-[acyl-carrier-protein] synthase I: fabB; 3-oxoacyl-[acyl-carrier-protein] synthase II: fabF.
22) 3-Oxotetradecanoyl-[acp] <=> (3R)-3-Hydroxytetradecanoyl-[acyl-carrier protein]. Reaction R04566.
23) (3R)-3-Hydroxytetradecanoyl-[acyl-carrier protein] <=> trans-Tetradec-2-enoyl-[acp]. (3R)-3-Hydroxytetradecanoyl-[acyl-carrier protein] <=> trans-Tetradec-2-enoyl-[acp] + H2O (R04568, EC 4.2.1.59). Catalysed by 3-hydroxyacyl-[acyl-carrier protein] dehydratase / trans-2-decenoyl-[acyl-carrier protein] isomerase: fabA; 3-hydroxyacyl-[acyl-carrier-protein] dehydratase: fabZ.
24) trans-Tetradec-2-enoyl-[acp] <=> Tetradecanoyl-[acp]. Tetradecanoyl-[acp] + NAD+ <=> trans-Tetradec-2-enoyl-[acp] + NADH + H+ (R04966, EC 1.3.1.9). Catalysed by enoyl-[acyl-carrier protein] reductase I: fabI. Alternatively: Tetradecanoyl-[acp] + NADP+ <=> trans-Tetradec-2-enoyl-[acp] + NADPH + H+ (R04967, EC 1.3.1.10). Catalysed by enoyl-[acyl-carrier protein] reductase I: fabI.
25) Tetradecanoyl-[acp] + Malonyl-[acyl-carrier protein] <=> 3-Oxohexadecanoyl-[acp]. Tetradecanoyl-[acp] + Malonyl-[acyl-carrier protein] <=> 3-Oxohexadecanoyl-[acp] + CO2 + Acyl-carrier protein (R04968, EC 2.3.1.179, 2.3.1.41). Catalysed by 3-oxoacyl-[acyl-carrier-protein] synthase I: fabB; 3-oxoacyl-[acyl-carrier-protein] synthase II: fabF.
26) 3-Oxohexadecanoyl-[acp] <=> (3R)-3-Hydroxypalmitoyl-[acyl-carrier protein]. Reaction R04543.
27) (3R)-3-Hydroxypalmitoyl-[acyl-carrier protein] <=> trans-Hexadec-2-enoyl-[acp]. (3R)-3-Hydroxypalmitoyl-[acyl-carrier protein] <=> trans-Hexadec-2-enoyl-[acp] + H2O (R04544, EC 4.2.1.59). Catalysed by 3-hydroxyacyl-[acyl-carrier protein] dehydratase / trans-2-decenoyl-[acyl-carrier protein] isomerase: fabA; 3-hydroxyacyl-[acyl-carrier-protein] dehydratase: fabZ.
28) trans-Hexadec-2-enoyl-[acp] <=> Hexadecanoyl-[acp]. Hexadecanoyl-[acp] + NAD+ <=> trans-Hexadec-2-enoyl-[acp] + NADH + H+ (R04969, EC 1.3.1.9). Catalysed by enoyl-[acyl-carrier protein] reductase I: fabI. Alternatively: Hexadecanoyl-[acp] + NADP+ <=> trans-Hexadec-2-enoyl-[acp] + NADPH + H+ (R04970, EC 1.3.1.10). Catalysed by enoyl-[acyl-carrier protein] reductase I: fabI.

Reaction sequence 2:
1) beta-D-Glucose 6-phosphate <=> D-Glucono-1,5-lactone 6-phosphate. beta-D-Glucose 6-phosphate + NADP+ <=> D-Glucono-1,5-lactone 6-phosphate + NADPH + H+ (R02736, EC 1.1.1.363, 1.1.1.49). Catalysed by glucose-6-phosphate 1-dehydrogenase: zwf (V6617_16520). Alternatively: beta-D-Glucose 6-phosphate + NAD+ <=> D-Glucono-1,5-lactone 6-phosphate + NADH + H+ (R10907, EC 1.1.1.363). Catalysed by glucose-6-phosphate 1-dehydrogenase: zwf.
2) D-Glucono-1,5-lactone 6-phosphate <=> 6-Phospho-D-gluconate. D-Glucono-1,5-lactone 6-phosphate + H2O <=> 6-Phospho-D-gluconate (R02035, EC 3.1.1.31). Catalysed by 6-phosphogluconolactonase: pgl (V6617_16515).
3) 6-Phospho-D-gluconate <=> D-Ribulose 5-phosphate. 6-Phospho-D-gluconate + NADP+ <=> D-Ribulose 5-phosphate + CO2 + NADPH + H+ (R01528, EC 1.1.1.44). Catalysed by 6-phosphogluconate dehydrogenase: gndA (V6617_07840). Alternatively: 6-Phospho-D-gluconate + NAD+ <=> D-Ribulose 5-phosphate + CO2 + NADH + H+ (R10221, EC 1.1.1.343). Catalysed by 6-phosphogluconate dehydrogenase: gndA.
4) D-Ribulose 5-phosphate <=> D-Xylulose 5-phosphate (R01529, EC 5.1.3.1). Catalysed by ribulose-phosphate 3-epimerase: rpe (V6617_07730).
5) From the product of step 3: D-Ribulose 5-phosphate <=> D-Ribose 5-phosphate. D-Ribose 5-phosphate <=> D-Ribulose 5-phosphate (R01056, EC 5.3.1.6). Catalysed by ribose 5-phosphate isomerase A: rpiA (V6617_12400).
6) D-Ribose 5-phosphate + D-Xylulose 5-phosphate <=> Sedoheptulose 7-phosphate + D-Glyceraldehyde 3-phosphate. Sedoheptulose 7-phosphate + D-Glyceraldehyde 3-phosphate <=> D-Ribose 5-phosphate + D-Xylulose 5-phosphate (R01641, EC 2.2.1.1). Catalysed by transketolase: tkt (V6617_04550).
7) Sedoheptulose 7-phosphate + D-Glyceraldehyde 3-phosphate <=> D-Erythrose 4-phosphate + D-Fructose 6-phosphate (R08575, EC 2.2.1.2). Catalysed by transaldolase: fsa (V6617_14305).
8) D-Erythrose 4-phosphate + D-Xylulose 5-phosphate <=> D-Fructose 6-phosphate + D-Glyceraldehyde 3-phosphate. D-Fructose 6-phosphate + D-Glyceraldehyde 3-phosphate <=> D-Erythrose 4-phosphate + D-Xylulose 5-phosphate (R01067, EC 2.2.1.1). Catalysed by transketolase: tkt.
9) D-Fructose 6-phosphate <=> alpha-D-Glucose 6-phosphate. alpha-D-Glucose 6-phosphate <=> D-Fructose 6-phosphate (R13199, EC 5.3.1.9). Catalysed by glucose-6-phosphate isomerase: pgi (V6617_09760).
10) alpha-D-Glucose 6-phosphate <=> beta-D-Glucose 6-phosphate (R02739, EC 5.3.1.9). Catalysed by glucose-6-phosphate isomerase: pgi.

Reaction sequence 3:
1) 5-Phospho-alpha-D-ribose 1-diphosphate + L-Glutamine <=> 5-Phosphoribosylamine. 5-Phosphoribosylamine + Diphosphate + L-Glutamate <=> L-Glutamine + 5-Phospho-alpha-D-ribose 1-diphosphate + H2O (R01072, EC 2.4.2.14). Catalysed by amidophosphoribosyltransferase: purF (V6617_11840).
2) 5-Phosphoribosylamine <=> 5'-Phosphoribosylglycinamide. ATP + 5-Phosphoribosylamine + Glycine <=> ADP + Orthophosphate + 5'-Phosphoribosylglycinamide (R04144, EC 6.3.4.13). Catalysed by phosphoribosylamine---glycine ligase: purD (V6617_14085).
3) 5'-Phosphoribosylglycinamide <=> 5'-Phosphoribosyl-N-formylglycinamide. 10-Formyltetrahydrofolate + 5'-Phosphoribosylglycinamide <=> Tetrahydrofolate + 5'-Phosphoribosyl-N-formylglycinamide (R04325, EC 2.1.2.2). Catalysed by phosphoribosylglycinamide formyltransferase 1: purN (V6617_08910).
4) 5'-Phosphoribosyl-N-formylglycinamide <=> 2-(Formamido)-N1-(5'-phosphoribosyl)acetamidine. ATP + 5'-Phosphoribosyl-N-formylglycinamide + L-Glutamine + H2O <=> ADP + Orthophosphate + 2-(Formamido)-N1-(5'-phosphoribosyl)acetamidine + L-Glutamate (R04463, EC 6.3.5.3). Catalysed by phosphoribosylformylglycinamidine synthase subunit PurS: purS (V6617_07685); phosphoribosylformylglycinamidine synthase subunit PurQ / glutaminase: purQ (V6617_07675); phosphoribosylformylglycinamidine synthase subunit PurL: purL (V6617_07670).
5) 2-(Formamido)-N1-(5'-phosphoribosyl)acetamidine <=> Aminoimidazole ribotide. ATP + 2-(Formamido)-N1-(5'-phosphoribosyl)acetamidine <=> ADP + Orthophosphate + Aminoimidazole ribotide (R04208, EC 6.3.3.1). Catalysed by phosphoribosylformylglycinamidine cyclo-ligase: purM (V6617_08915).
6) Aminoimidazole ribotide <=> 5-Carboxyamino-1-(5-phospho-D-ribosyl)imidazole. ATP + Aminoimidazole ribotide + HCO3- <=> ADP + Orthophosphate + 5-Carboxyamino-1-(5-phospho-D-ribosyl)imidazole (R07404, EC 6.3.4.18). Catalysed by 5-(carboxyamino)imidazole ribonucleotide synthase: V6617_04425.
7) 5-Carboxyamino-1-(5-phospho-D-ribosyl)imidazole <=> 1-(5-Phospho-D-ribosyl)-5-amino-4-imidazolecarboxylate (R07405, EC 5.4.99.18). Catalysed by 5-(carboxyamino)imidazole ribonucleotide mutase: purE (V6617_04430).
8) 1-(5-Phospho-D-ribosyl)-5-amino-4-imidazolecarboxylate <=> 1-(5'-Phosphoribosyl)-5-amino-4-(N-succinocarboxamide)-imidazole. ATP + 1-(5-Phospho-D-ribosyl)-5-amino-4-imidazolecarboxylate + L-Aspartate <=> ADP + Orthophosphate + 1-(5'-Phosphoribosyl)-5-amino-4-(N-succinocarboxamide)-imidazole (R04591, EC 6.3.2.6). Catalysed by phosphoribosylaminoimidazole-succinocarboxamide synthase: purC (V6617_07690).
9) 1-(5'-Phosphoribosyl)-5-amino-4-(N-succinocarboxamide)-imidazole <=> 1-(5'-Phosphoribosyl)-5-amino-4-imidazolecarboxamide. 1-(5'-Phosphoribosyl)-5-amino-4-(N-succinocarboxamide)-imidazole <=> Fumarate + 1-(5'-Phosphoribosyl)-5-amino-4-imidazolecarboxamide (R04559, EC 4.3.2.2). Catalysed by adenylosuccinate lyase: purB (V6617_07725).
10) 1-(5'-Phosphoribosyl)-5-amino-4-imidazolecarboxamide <=> 1-(5'-Phosphoribosyl)-5-formamido-4-imidazolecarboxamide. 10-Formyltetrahydrofolate + 1-(5'-Phosphoribosyl)-5-amino-4-imidazolecarboxamide <=> Tetrahydrofolate + 1-(5'-Phosphoribosyl)-5-formamido-4-imidazolecarboxamide (R04560, EC 2.1.2.3). Catalysed by phosphoribosylaminoimidazolecarboxamide formyltransferase / IMP cyclohydrolase: purH (V6617_00950).
11) 1-(5'-Phosphoribosyl)-5-formamido-4-imidazolecarboxamide <=> IMP. IMP + H2O <=> 1-(5'-Phosphoribosyl)-5-formamido-4-imidazolecarboxamide (R01127, EC 3.5.4.10). Catalysed by phosphoribosylaminoimidazolecarboxamide formyltransferase / IMP cyclohydrolase: purH.

Reaction sequence 4 (genes listed for only part of it):
1) Pyruvate <=> (S)-2-Acetolactate. (S)-2-Acetolactate + CO2 <=> 2 Pyruvate (R00226, EC 2.2.1.6). Catalysed by acetolactate synthase I/II/III large subunit: V6617_07140; acetolactate synthase I/III small subunit: ilvN (V6617_07145).
2) (S)-2-Acetolactate <=> 3-Hydroxy-3-methyl-2-oxobutanoic acid (R05071, EC 1.1.1.86). Catalysed by ketol-acid reductoisomerase: ilvC (V6617_07170).
3) 3-Hydroxy-3-methyl-2-oxobutanoic acid => (R)-2,3-Dihydroxy-3-methylbutanoate. (R)-2,3-Dihydroxy-3-methylbutanoate + NADP+ <=> 3-Hydroxy-3-methyl-2-oxobutanoic acid + NADPH + H+ (R04440, EC 1.1.1.86). Catalysed by ketol-acid reductoisomerase: ilvC.
  Alternative to steps 2-3: (S)-2-Acetolactate => (R)-2,3-Dihydroxy-3-methylbutanoate. (R)-2,3-Dihydroxy-3-methylbutanoate + NADP+ <=> (S)-2-Acetolactate + NADPH + H+ (R04439, EC 1.1.1.86). Catalysed by ketol-acid reductoisomerase: ilvC.
4) (R)-2,3-Dihydroxy-3-methylbutanoate <=> 3-Methyl-2-oxobutanoic acid. (R)-2,3-Dihydroxy-3-methylbutanoate <=> 3-Methyl-2-oxobutanoic acid + H2O (R04441, EC 4.2.1.9). Catalysed by dihydroxy-acid dehydratase: ilvD (V6617_13200).
5) 3-Methyl-2-oxobutanoic acid <=> L-Valine. Reaction R01214.
6) New starting compound: 2-Oxobutanoate <=> (S)-2-Aceto-2-hydroxybutanoate. Pyruvate + 2-Oxobutanoate <=> (S)-2-Aceto-2-hydroxybutanoate + CO2 (R08648, EC 2.2.1.6). Catalysed by acetolactate synthase I/II/III large subunit: V6617_07140; acetolactate synthase I/III small subunit: ilvN.
7) (S)-2-Aceto-2-hydroxybutanoate <=> (R)-3-Hydroxy-3-methyl-2-oxopentanoate (R05069, EC 1.1.1.86). Catalysed by ketol-acid reductoisomerase: ilvC.
8) (R)-3-Hydroxy-3-methyl-2-oxopentanoate => (R)-2,3-Dihydroxy-3-methylpentanoate. (R)-2,3-Dihydroxy-3-methylpentanoate + NADP+ <=> (R)-3-Hydroxy-3-methyl-2-oxopentanoate + NADPH + H+ (R05068, EC 1.1.1.86). Catalysed by ketol-acid reductoisomerase: ilvC.
9) (R)-2,3-Dihydroxy-3-methylpentanoate <=> (S)-3-Methyl-2-oxopentanoic acid. (R)-2,3-Dihydroxy-3-methylpentanoate <=> (S)-3-Methyl-2-oxopentanoic acid + H2O (R05070, EC 4.2.1.9). Catalysed by dihydroxy-acid dehydratase: ilvD.
10) (S)-3-Methyl-2-oxopentanoic acid <=> L-Isoleucine. Reaction R02199.

Reaction sequence 5 (genes listed for only part of it):
1) 5-Phospho-alpha-D-ribose 1-diphosphate <=> 1-(5-Phospho-D-ribosyl)-ATP. 1-(5-Phospho-D-ribosyl)-ATP + Diphosphate <=> ATP + 5-Phospho-alpha-D-ribose 1-diphosphate (R01071, EC 2.4.2.17). Catalysed by ATP phosphoribosyltransferase: hisG (V6617_14195).
2) 1-(5-Phospho-D-ribosyl)-ATP <=> Phosphoribosyl-AMP. 1-(5-Phospho-D-ribosyl)-ATP + H2O <=> Phosphoribosyl-AMP + Diphosphate (R04035, EC 3.6.1.31). Catalysed by phosphoribosyl-ATP pyrophosphohydrolase: V6617_00340.
3) Phosphoribosyl-AMP <=> 5-(5-Phospho-D-ribosylaminoformimino)-1-(5-phosphoribosyl)-imidazole-4-carboxamide. Phosphoribosyl-AMP + H2O <=> 5-(5-Phospho-D-ribosylaminoformimino)-1-(5-phosphoribosyl)-imidazole-4-carboxamide (R04037, EC 3.5.4.19). Catalysed by phosphoribosyl-AMP cyclohydrolase: hisI (V6617_07925).
4) 5-(5-Phospho-D-ribosylaminoformimino)-1-(5-phosphoribosyl)-imidazole-4-carboxamide <=> N-(5'-Phospho-D-1'-ribulosylformimino)-5-amino-1-(5''-phospho-D-ribosyl)-4-imidazolecarboxamide (R04640, EC 5.3.1.16). Catalysed by phosphoribosylformimino-5-aminoimidazole carboxamide ribotide isomerase: hisA (V6617_00350).
5) N-(5'-Phospho-D-1'-ribulosylformimino)-5-amino-1-(5''-phospho-D-ribosyl)-4-imidazolecarboxamide <=> D-erythro-1-(Imidazol-4-yl)glycerol 3-phosphate. N-(5'-Phospho-D-1'-ribulosylformimino)-5-amino-1-(5''-phospho-D-ribosyl)-4-imidazolecarboxamide + L-Glutamine <=> D-erythro-1-(Imidazol-4-yl)glycerol 3-phosphate + 1-(5'-Phosphoribosyl)-5-amino-4-imidazolecarboxamide + L-Glutamate (R04558, EC 4.3.2.10). Catalysed by imidazole glycerol-phosphate synthase subunit HisF: hisF (V6617_00345); imidazole glycerol-phosphate synthase subunit HisH: hisH (V6617_00355).
6) D-erythro-1-(Imidazol-4-yl)glycerol 3-phosphate <=> 3-(Imidazol-4-yl)-2-oxopropyl phosphate. Reaction R03457.
7) 3-(Imidazol-4-yl)-2-oxopropyl phosphate <=> L-Histidinol phosphate. Reaction R03243.
8) L-Histidinol phosphate <=> L-Histidinol. L-Histidinol phosphate + H2O <=> L-Histidinol + Orthophosphate (R03013, EC 3.1.3.15). Catalysed by histidinol-phosphatase: hisN (V6617_03995).
9) L-Histidinol <=> L-Histidinal. L-Histidinol + NAD+ <=> L-Histidinal + NADH + H+ (R03012, EC 1.1.1.23). Catalysed by histidinol dehydrogenase: hisD (V6617_14420).
10) L-Histidinal <=> L-Histidine. L-Histidinal + H2O + NAD+ <=> L-Histidine + NADH + H+ (R01163, EC 1.1.1.23). Catalysed by histidinol dehydrogenase: hisD.

Reaction sequence 6 (genes listed for only part of it):
1) L-Aspartate <=> 4-Phospho-L-aspartate. Reaction R00480.
2) 4-Phospho-L-aspartate <=> L-Aspartate 4-semialdehyde. Reaction R02291.
3) L-Aspartate 4-semialdehyde <=> (2S,4S)-4-Hydroxy-2,3,4,5-tetrahydrodipicolinate. L-Aspartate 4-semialdehyde + Pyruvate <=> (2S,4S)-4-Hydroxy-2,3,4,5-tetrahydrodipicolinate + H2O (R10147, EC 4.3.3.7). Catalysed by 4-hydroxy-tetrahydrodipicolinate synthase: dapA (V6617_11430).
4) (2S,4S)-4-Hydroxy-2,3,4,5-tetrahydrodipicolinate <=> 2,3,4,5-Tetrahydrodipicolinate. 2,3,4,5-Tetrahydrodipicolinate + NAD+ + H2O <=> (2S,4S)-4-Hydroxy-2,3,4,5-tetrahydrodipicolinate + NADH + H+ (R04198, EC 1.17.1.8). Catalysed by 4-hydroxy-tetrahydrodipicolinate reductase: dapB (V6617_00300). Alternatively: 2,3,4,5-Tetrahydrodipicolinate + NADP+ + H2O <=> (2S,4S)-4-Hydroxy-2,3,4,5-tetrahydrodipicolinate + NADPH + H+ (R04199, EC 1.17.1.8). Catalysed by 4-hydroxy-tetrahydrodipicolinate reductase: dapB.
5) 2,3,4,5-Tetrahydrodipicolinate <=> N-Succinyl-2-L-amino-6-oxoheptanedioate. Succinyl-CoA + 2,3,4,5-Tetrahydrodipicolinate + H2O <=> CoA + N-Succinyl-2-L-amino-6-oxoheptanedioate (R04365, EC 2.3.1.117). Catalysed by 2,3,4,5-tetrahydropyridine-2,6-dicarboxylate N-succinyltransferase: dapD (V6617_16220).
6) N-Succinyl-2-L-amino-6-oxoheptanedioate <=> N-Succinyl-LL-2,6-diaminoheptanedioate. Reaction R04475.
7) N-Succinyl-LL-2,6-diaminoheptanedioate <=> LL-2,6-Diaminoheptanedioate. N-Succinyl-LL-2,6-diaminoheptanedioate + H2O <=> Succinate + LL-2,6-Diaminoheptanedioate (R02734, EC 3.5.1.18). Catalysed by succinyl-diaminopimelate desuccinylase: dapE (V6617_16225).
8) LL-2,6-Diaminoheptanedioate <=> meso-2,6-Diaminoheptanedioate (R02735, EC 5.1.1.7). Catalysed by diaminopimelate epimerase: dapF (V6617_00650).
9) meso-2,6-Diaminoheptanedioate <=> L-Lysine. meso-2,6-Diaminoheptanedioate <=> L-Lysine + CO2 (R00451, EC 4.1.1.20). Catalysed by diaminopimelate decarboxylase: lysA (V6617_02920).

Reaction sequence 7:
1) IMP <=> Xanthosine 5'-phosphate. IMP + NAD+ + H2O <=> Xanthosine 5'-phosphate + NADH + H+ (R01130, EC 1.1.1.205). Catalysed by IMP dehydrogenase: guaB (V6617_11940).
2) Xanthosine 5'-phosphate <=> GMP. ATP + Xanthosine 5'-phosphate + Ammonia <=> AMP + Diphosphate + GMP (R01230, EC 6.3.5.2). Catalysed by GMP synthase (glutamine-hydrolysing): guaA (V6617_11895). Alternatively: ATP + Xanthosine 5'-phosphate + L-Glutamine + H2O <=> AMP + Diphosphate + GMP + L-Glutamate (R01231, EC 6.3.5.2). Catalysed by GMP synthase (glutamine-hydrolysing): guaA.
3) GMP <=> GDP. ATP + GMP <=> ADP + GDP (R00332, EC 2.7.4.8). Catalysed by guanylate kinase: gmk (V6617_11765).
4) GDP <=> GTP. ATP + GDP <=> ADP + GTP (R00330, EC 2.7.4.6). Catalysed by nucleoside-diphosphate kinase: ndk (V6617_11690).

Reaction sequence 8 (genes listed for only part of it):
1) 2-Oxoglutarate + Enzyme N6-(lipoyl)lysine => [Dihydrolipoyllysine-residue succinyltransferase] S-succinyldihydrolipoyllysine. Reaction R00621 then R03316 or R01700.
2) [Dihydrolipoyllysine-residue succinyltransferase] S-succinyldihydrolipoyllysine => Succinyl-CoA + Enzyme N6-(dihydrolipoyl)lysine. Succinyl-CoA + Enzyme N6-(dihydrolipoyl)lysine <=> CoA + [Dihydrolipoyllysine-residue succinyltransferase] S-succinyldihydrolipoyllysine (R02570, EC 2.3.1.61). Catalysed by 2-oxoglutarate dehydrogenase E2 component (dihydrolipoamide succinyltransferase): odhB (V6617_01125).
3) Enzyme N6-(dihydrolipoyl)lysine <=> Enzyme N6-(lipoyl)lysine. Enzyme N6-(dihydrolipoyl)lysine + NAD+ <=> Enzyme N6-(lipoyl)lysine + NADH + H+ (R07618, EC 1.8.1.4). Catalysed by dihydrolipoyl dehydrogenase: lpdA (V6617_01135), lpdA (V6617_10425).
4) Succinyl-CoA <=> Succinate. ATP + Succinate + CoA <=> ADP + Orthophosphate + Succinyl-CoA (R00405, EC 6.2.1.5). Catalysed by succinyl-CoA synthetase alpha subunit: sucD (V6617_01115); succinyl-CoA synthetase beta subunit: sucC (V6617_01110).
5) Succinate <=> Fumarate. Quinone + Succinate <=> Hydroquinone + Fumarate (R02164, EC 1.3.5.1). Catalysed by succinate dehydrogenase flavoprotein subunit: sdhA (V6617_01075); succinate dehydrogenase cytochrome b subunit: sdhC (V6617_01065); succinate dehydrogenase membrane anchor subunit: sdhD (V6617_01070).
6) Fumarate <=> (S)-Malate. (S)-Malate <=> Fumarate + H2O (R01082, EC 4.2.1.2). Catalysed by fumarate hydratase, class II: fumC (V6617_02775).
7) (S)-Malate <=> Oxaloacetate. (S)-Malate + NAD+ <=> Oxaloacetate + NADH + H+ (R00342, EC 1.1.1.37). Catalysed by malate dehydrogenase: mdh (V6617_01105).

Reaction sequence 9 (genes listed for only part of it):
1) Acetyl-CoA + Oxaloacetate <=> Citrate. Citrate + CoA <=> Acetyl-CoA + H2O + Oxaloacetate (R00351, EC 2.3.3.1). Catalysed by citrate synthase: V6617_15910.
2) Citrate <=> cis-Aconitate. Citrate <=> cis-Aconitate + H2O (R01325, EC 4.2.1.3). Catalysed by aconitate hydratase A / 2-methylisocitrate dehydratase: acnA (V6617_00605).
3) cis-Aconitate <=> Isocitrate. Isocitrate <=> cis-Aconitate + H2O (R01900, EC 4.2.1.3). Catalysed by aconitate hydratase A / 2-methylisocitrate dehydratase: acnA.
4) Isocitrate <=> Glyoxylate. Isocitrate <=> Succinate + Glyoxylate (R00479, EC 4.1.3.1). Catalysed by isocitrate/methylisocitrate lyase: aceA (V6617_00185).
5) Acetyl-CoA + Glyoxylate <=> (S)-Malate. Reaction R00472 or R00473 then R10612.
6) (S)-Malate <=> Oxaloacetate. Reaction R00342 (mdh), as in step 7 of reaction sequence 8.

Reaction sequence 10 (genes listed for only part of it):
1) Oxaloacetate <=> Phosphoenolpyruvate. Reaction R00431 or R00726 or R00341.
2) Phosphoenolpyruvate <=> 2-Phospho-D-glycerate. 2-Phospho-D-glycerate <=> Phosphoenolpyruvate + H2O (R00658, EC 4.2.1.11). Catalysed by enolase 1/2/3: eno (V6617_10455).
3) 2-Phospho-D-glycerate <=> 3-Phospho-D-glycerate. Reaction R01518.
4) 3-Phospho-D-glycerate <=> 3-Phospho-D-glyceroyl phosphate. Reaction R01512.
5) 3-Phospho-D-glyceroyl phosphate <=> D-Glyceraldehyde 3-phosphate. D-Glyceraldehyde 3-phosphate + Orthophosphate + NAD+ <=> 3-Phospho-D-glyceroyl phosphate + NADH + H+ (R01061, EC 1.2.1.12). Catalysed by glyceraldehyde 3-phosphate dehydrogenase (phosphorylating): gap (V6617_04545).
6) D-Glyceraldehyde 3-phosphate <=> Glycerone phosphate (R01015, EC 5.3.1.1). Catalysed by triosephosphate isomerase (TIM): tpiA (V6617_10480).
7) Glycerone phosphate + D-Glyceraldehyde 3-phosphate <=> D-Fructose 1,6-bisphosphate. D-Fructose 1,6-bisphosphate <=> Glycerone phosphate + D-Glyceraldehyde 3-phosphate (R01068, EC 4.1.2.13). Catalysed by fructose-bisphosphate aldolase, class I: V6617_04535.
8) D-Fructose 1,6-bisphosphate <=> D-Fructose 6-phosphate. D-Fructose 1,6-bisphosphate + H2O <=> D-Fructose 6-phosphate + Orthophosphate (R00762, EC 3.1.3.11). Catalysed by fructose-1,6-bisphosphatase II / sedoheptulose-1,7-bisphosphatase: glpX (V6617_11110).

Reaction sequence 11 (genes listed for only part of it):
1) D-Fructose 6-phosphate <=> D-Glucosamine 6-phosphate. Reaction R00768.
2) D-Glucosamine 6-phosphate <=> alpha-D-Glucosamine 1-phosphate. alpha-D-Glucosamine 1-phosphate <=> D-Glucosamine 6-phosphate (R02060, EC 5.4.2.10). Catalysed by phosphoglucosamine mutase: glmM (V6617_04670).
3) alpha-D-Glucosamine 1-phosphate <=> N-Acetyl-alpha-D-glucosamine 1-phosphate. Acetyl-CoA + alpha-D-Glucosamine 1-phosphate <=> CoA + N-Acetyl-alpha-D-glucosamine 1-phosphate (R05332, EC 2.3.1.157). Catalysed by bifunctional UDP-N-acetylglucosamine pyrophosphorylase / glucosamine-1-phosphate N-acetyltransferase: glmU (V6617_09815).
4) N-Acetyl-alpha-D-glucosamine 1-phosphate <=> UDP-N-acetyl-alpha-D-glucosamine. UTP + N-Acetyl-alpha-D-glucosamine 1-phosphate <=> Diphosphate + UDP-N-acetyl-alpha-D-glucosamine (R00416, EC 2.7.7.23). Catalysed by bifunctional UDP-N-acetylglucosamine pyrophosphorylase / glucosamine-1-phosphate N-acetyltransferase: glmU.
5) UDP-N-acetyl-alpha-D-glucosamine <=> UDP-N-acetyl-3-(1-carboxyvinyl)-D-glucosamine. Reaction R00660.
6) UDP-N-acetyl-3-(1-carboxyvinyl)-D-glucosamine <=> UDP-N-acetylmuramate. UDP-N-acetylmuramate + NAD+ <=> UDP-N-acetyl-3-(1-carboxyvinyl)-D-glucosamine + NADH + H+ (R03191, EC 1.3.1.98). Catalysed by UDP-N-acetylmuramate dehydrogenase: murB (V6617_02405), murB (V6617_06810). Alternatively: UDP-N-acetylmuramate + NADP+ <=> UDP-N-acetyl-3-(1-carboxyvinyl)-D-glucosamine + NADPH + H+ (R03192, EC 1.3.1.98). Catalysed by UDP-N-acetylmuramate dehydrogenase: murB.

Reaction sequence 12 (genes listed for only part of it):
1) Phosphoenolpyruvate + D-Erythrose 4-phosphate <=> 2-Dehydro-3-deoxy-D-arabino-heptonate 7-phosphate. Reaction R01826.
2) 2-Dehydro-3-deoxy-D-arabino-heptonate 7-phosphate <=> 3-Dehydroquinate. 2-Dehydro-3-deoxy-D-arabino-heptonate 7-phosphate <=> 3-Dehydroquinate + Orthophosphate (R03083, EC 4.2.3.4). Catalysed by 3-dehydroquinate synthase: aroB (V6617_03210).
3) 3-Dehydroquinate <=> 3-Dehydroshikimate. 3-Dehydroquinate <=> 3-Dehydroshikimate + H2O (R03084, EC 4.2.1.10). Catalysed by 3-dehydroquinate dehydratase II: aroQ (V6617_09215).
4) 3-Dehydroshikimate <=> Shikimate. Reaction R02413.
5) Shikimate <=> Shikimate 3-phosphate. Reaction R02412.
6) Shikimate 3-phosphate <=> 5-O-(1-Carboxyvinyl)-3-phosphoshikimate. Phosphoenolpyruvate + Shikimate 3-phosphate <=> Orthophosphate + 5-O-(1-Carboxyvinyl)-3-phosphoshikimate (R03460, EC 2.5.1.19). Catalysed by 3-phosphoshikimate 1-carboxyvinyltransferase: aroA (V6617_17905).
7) 5-O-(1-Carboxyvinyl)-3-phosphoshikimate <=> Chorismate. 5-O-(1-Carboxyvinyl)-3-phosphoshikimate <=> Chorismate + Orthophosphate (R01714, EC 4.2.3.5). Catalysed by chorismate synthase: aroC (V6617_13600).

Reaction sequence 13 (genes listed for only part of it):
1) L-Histidine <=> Urocanate. L-Histidine <=> Urocanate + Ammonia (R01168, EC 4.3.1.3). Catalysed by histidine ammonia-lyase: hutH (V6617_02305).
2) Urocanate <=> 4-Imidazolone-5-propanoate. 4-Imidazolone-5-propanoate <=> Urocanate + H2O (R02914, EC 4.2.1.49). Catalysed by urocanate hydratase: hutU (V6617_02315).
3) 4-Imidazolone-5-propanoate <=> N-Formimino-L-glutamate. 4-Imidazolone-5-propanoate + H2O <=> N-Formimino-L-glutamate (R02288, EC 3.5.2.7). Catalysed by imidazolonepropionase: hutI (V6617_02300).
4) N-Formimino-L-glutamate <=> N-Formyl-L-glutamate. Reaction R02286.
5) N-Formyl-L-glutamate <=> L-Glutamate. N-Formyl-L-glutamate + H2O <=> Formate + L-Glutamate (R00525, EC 3.5.1.68). Catalysed by N-formylglutamate deformylase: hutG (V6617_02310).

Reaction sequence 14:
1) beta-D-Glucose 6-phosphate <=> D-Glucono-1,5-lactone 6-phosphate. Reaction R02736 (zwf), as in step 1 of reaction sequence 2.
2) D-Glucono-1,5-lactone 6-phosphate <=> 6-Phospho-D-gluconate. Reaction R02035 (pgl), as in step 2 of reaction sequence 2.
3) 6-Phospho-D-gluconate <=> 2-Dehydro-3-deoxy-6-phospho-D-gluconate. 6-Phospho-D-gluconate <=> 2-Dehydro-3-deoxy-6-phospho-D-gluconate + H2O (R02036, EC 4.2.1.12). Catalysed by phosphogluconate dehydratase: edd (V6617_16510).
4) 2-Dehydro-3-deoxy-6-phospho-D-gluconate <=> D-Glyceraldehyde 3-phosphate + Pyruvate (R05605, EC 4.1.2.14). Catalysed by 2-dehydro-3-deoxyphosphogluconate aldolase / (4S)-4-hydroxy-2-oxoglutarate aldolase: eda (V6617_03865).

Reaction sequence 15 (genes listed for only part of it):
1) D-Glucose 1-phosphate <=> UDP-glucose. UTP + D-Glucose 1-phosphate <=> Diphosphate + UDP-glucose (R00289, EC 2.7.7.9). Catalysed by UTP--glucose-1-phosphate uridylyltransferase: galU (V6617_03945).
2) UDP-glucose <=> Amylose. Reaction R00292.
3) From the substrate of step 1: D-Glucose 1-phosphate <=> ADP-glucose. ATP + D-Glucose 1-phosphate <=> Diphosphate + ADP-glucose (R00948, EC 2.7.7.27). Catalysed by glucose-1-phosphate adenylyltransferase: glgC (V6617_06615).
4) ADP-glucose <=> Amylose. ADP-glucose + Amylose <=> ADP + Amylose (R02421, EC 2.4.1.21). Catalysed by starch synthase: glgA (V6617_06620).
5) Amylose <=> Starch (R02110, EC 2.4.1.18). Catalysed by 1,4-alpha-glucan branching enzyme: glgB (V6617_06610).

Reaction sequence 16:
1) Octanoyl-[acp] <=> [Lipoyl-carrier protein E2]-N6-octanoyl-L-lysine. Octanoyl-[acp] + Lipoyl-carrier protein E2 <=> [Lipoyl-carrier protein E2]-N6-octanoyl-L-lysine + Acyl-carrier protein (R12427, EC 2.3.1.181). Catalysed by lipoyl(octanoyl) transferase: lipB (V6617_08625).

This pathway is Metabolic pathways - Pelagibacterium nitratireducens.
KEGG pathway pnf01100
Class: Pathway map
